One subsystem of SRR9222439.asm1 (Gibbons-Lab/2021_microbiome_course_data), a genome-scale metabolic model of an organism or community that the file does not name: 11 reactions and 11 genes.
The model file names no subsystems; reactions are grouped by the subsystem or pathway that their identifiers have in BiGG, VMH, KEGG or MetaCyc, so a group may be only a fragment of its pathway.

1. 4-hydroxy-L-threonine aldolase
   4-Hydroxy-L-threonine <-> Glycolaldehyde + Glycine  (cytosol)

2. Alanine glyoxylate aminotransferase  irreversible, EC 2.6.1.44
   L-Alanine + Glyoxylate <-> Glycine + Pyruvate  (cytosol)

3. Glycine hydroxymethyltransferase, reversible, EC 2.1.2.1
   L-Serine + 5,6,7,8-Tetrahydrofolate <-> Glycine + H2O + 5,10-Methylenetetrahydrofolate  (cytosol)
   Genes: k141_20_23

4. Glycine C-acetyltransferase, EC 2.3.1.29, 2.3.1.37
   Acetyl-CoA + Glycine <-> L-2-Amino-3-oxobutanoate + CoA  (cytosol)
   Genes: k141_18_76

5. Glycerate kinase, EC 2.7.1.165, 2.7.1.31
   ATP + (R)-Glycerate -> D-Glycerate 2-phosphate + ADP + H+  (cytosol)

6. Homoserine dehydrogenase  NADH   irreversible, EC 1.1.1.3
   L-Aspartate 4-semialdehyde + H+ + NADH -> L-Homoserine + NAD+  (cytosol)
   Genes: k141_76_490

7. Phosphoglycerate dehydrogenase, EC 1.1.1.95
   3-Phospho-D-glycerate + NAD+ -> 3-Phosphohydroxypyruvate + H+ + NADH  (cytosol)
   Genes: k141_38_83 or k141_56_313

8. Phosphoserine transaminase, EC 2.6.1.52
   3-Phosphohydroxypyruvate + L-Glutamate -> 2-Oxoglutarate + O-Phospho-L-serine  (cytosol)
   Genes: k141_19_31

9. Phosphoserine phosphatase (L-serine), EC 3.1.3.3
   H2O + O-Phospho-L-serine -> Phosphate + L-Serine  (cytosol)
   Genes: k141_76_168 or (k141_76_168 and k141_76_432)

10. L-serine deaminase, EC 4.3.1.15, 4.3.1.17, 4.3.1.19
   L-Serine -> Ammonium + Pyruvate  (cytosol)
   Genes: k141_20_10 or k141_56_237 or k141_56_238 or (k141_56_237 and k141_56_238)

11. D-serine deaminase, EC 4.3.1.18
   D-Serine -> Ammonium + Pyruvate  (cytosol)
   Genes: k141_56_238

Subsystem: Glycine and Serine Metabolism